Pathway: Metabolic pathways - Dipodomys ordii (Ord's kangaroo rat) (part 5 of 14)
KEGG pathway dord01100
Organism: Dipodomys ordii (Ord's kangaroo rat) (Eukaryotes > Animals > Mammals > Rodents)
The steps and any description are KEGG's general ones. This genome's genes are matched to them by orthology.

Adenine ribonucleotide biosynthesis, IMP => ADP,ATP (module M00049, complete in this genome)
3) AMP => ADP. ATP + AMP <=> 2 ADP (R00127, EC 2.7.4.3). Catalysed by adenylate kinase: Ak7 (105983330), 105987108, Ak2 (105988805), Ak4 (105988864), Ak1 (105989349), Ak8 (105989355), 105990307, Ak5 (106000594), 106001206; adenylate kinase: Ak6 (105985373); adenylate/nucleoside-diphosphate kinase: Ak9. Alternatively: Nucleoside triphosphate + AMP <=> NDP + ADP (R00333, EC 2.7.4.10). Catalysed by nucleoside-triphosphate--adenylate kinase: Ak3 (105987264).
4) ADP <=> ATP. ATP + NDP <=> ADP + Nucleoside triphosphate (R00331, EC 2.7.4.6). Catalysed by nucleoside-diphosphate kinase: Nme3, Nme7, Nme6, 106003147, 106003148; adenylate/nucleoside-diphosphate kinase: Ak9.

Inositol phosphate metabolism, PI=> PIP2 => Ins(1,4,5)P3 => Ins(1,3,4,5)P4 (module M00130, complete in this genome)
1) 1-Phosphatidyl-D-myo-inositol <=> 1-Phosphatidyl-1D-myo-inositol 4-phosphate. ATP + 1-Phosphatidyl-D-myo-inositol <=> ADP + 1-Phosphatidyl-1D-myo-inositol 4-phosphate (R03361, EC 2.7.1.67). Catalysed by phosphatidylinositol 4-kinase A: Pi4ka (105997182); phosphatidylinositol 4-kinase type 2: Pi4k2b (105980157), Pi4k2a (105986749); phosphatidylinositol 4-kinase B: Pi4kb (105984898).
2) 1-Phosphatidyl-1D-myo-inositol 4-phosphate <=> 1-Phosphatidyl-D-myo-inositol 4,5-bisphosphate. ATP + 1-Phosphatidyl-1D-myo-inositol 4-phosphate <=> ADP + 1-Phosphatidyl-D-myo-inositol 4,5-bisphosphate (R03469, EC 2.7.1.68). Catalysed by 1-phosphatidylinositol-4-phosphate 5-kinase: Pip5k1a (105984733), Pip5k1b (105987270), Pip5k1c (105990441); phosphatidylinositol-4-phosphate 5-kinase-like protein 1: Pip5kl1 (105989373).
3) 1-Phosphatidyl-D-myo-inositol 4,5-bisphosphate <=> D-myo-Inositol 1,4,5-trisphosphate. 1-Phosphatidyl-D-myo-inositol 4,5-bisphosphate + H2O <=> D-myo-Inositol 1,4,5-trisphosphate + 1,2-Diacyl-sn-glycerol (R03435, EC 3.1.4.11). Catalysed by phosphatidylinositol phospholipase C, gamma-1: Plcg1 (105981663); phosphatidylinositol phospholipase C, delta: Plcd4 (105987128), Plcd1 (105996244), Plcd3 (105997497); phosphatidylinositol phospholipase C, beta: Plcb2 (105981148), Plcb1 (105981715), Plcb4 (105981749), Plcb3 (105989246); phosphatidylinositol phospholipase C, gamma-2: Plcg2 (105982979); phosphatidylinositol phospholipase C, epsilon: Plce1 (105999384); phosphatidylinositol phospholipase C, eta: Plch1 (105985539), Plch2 (105997159).
4) D-myo-Inositol 1,4,5-trisphosphate <=> 1D-myo-Inositol 1,3,4,5-tetrakisphosphate. ATP + D-myo-Inositol 1,4,5-trisphosphate <=> ADP + 1D-myo-Inositol 1,3,4,5-tetrakisphosphate (R03433, EC 2.7.1.127). Catalysed by 1D-myo-inositol-triphosphate 3-kinase: Itpka (105981006), Itpkb (105986386), Itpkc (105998096).

Inositol phosphate metabolism, Ins(1,3,4,5)P4 => Ins(1,3,4)P3 => myo-inositol (module M00131, complete in this genome)
1) 1D-myo-Inositol 1,3,4,5-tetrakisphosphate <=> 1D-myo-Inositol 1,3,4-trisphosphate. 1D-myo-Inositol 1,3,4,5-tetrakisphosphate + H2O <=> 1D-myo-Inositol 1,3,4-trisphosphate + Orthophosphate (R03430, EC 3.1.3.56). Catalysed by inositol polyphosphate 5-phosphatase INPP5A: Inpp5a (105989698); inositol polyphosphate 5-phosphatase INPP5J/K: Inpp5j (105984156), Inpp5k (105985678).
2) 1D-myo-Inositol 1,3,4-trisphosphate <=> D-myo-Inositol 3,4-bisphosphate. 1D-myo-Inositol 1,3,4-trisphosphate + H2O <=> D-myo-Inositol 3,4-bisphosphate + Orthophosphate (R03427, EC 3.1.3.57). Catalysed by inositol polyphosphate 1-phosphatase: Inpp1 (105993739).
3) D-myo-Inositol 3,4-bisphosphate <=> 1D-myo-Inositol 3-phosphate. D-myo-Inositol 3,4-bisphosphate + H2O <=> 1D-myo-Inositol 3-phosphate + Orthophosphate (R04372, EC 3.1.3.66). Catalysed by inositol polyphosphate-4-phosphatase: Inpp4a (105988275), Inpp4b (105995705).
4) 1D-myo-Inositol 3-phosphate <=> myo-Inositol. 1D-myo-Inositol 3-phosphate + H2O <=> myo-Inositol + Orthophosphate (R01187, EC 3.1.3.25). Catalysed by myo-inositol-1(or 4)-monophosphatase: Impa1 (105982831), Impa2 (105993790).

Glycosaminoglycan biosynthesis, linkage tetrasaccharide (module M00057, complete in this genome)
1) [Protein]-L-serine <=> (Xyl)1 (Ser)1. UDP-D-xylose + [Protein]-L-serine <=> UDP + G00154 (R05925, EC 2.4.2.26). Catalysed by protein xylosyltransferase: Xylt1 (105981848), Xylt2 (106003249).
2) (Xyl)1 (Ser)1 <=> (Gal)1 (Xyl)1 (Ser)1. UDP-D-galactose + G00154 <=> UDP + G00155 (R05926, EC 2.4.1.133). Catalysed by xylosylprotein 4-beta-galactosyltransferase: B4galt7 (105985446).
3) (Gal)1 (Xyl)1 (Ser)1 <=> (Gal)2 (Xyl)1 (Ser)1. UDP-D-galactose + G00155 <=> UDP + G00156 (R05927, EC 2.4.1.134). Catalysed by galactosylxylosylprotein 3-beta-galactosyltransferase: B3galt6 (106002935).
4) (Gal)2 (Xyl)1 (Ser)1 <=> (Gal)2 (GlcA)1 (Xyl)1 (Ser)1. UDP-D-glucuronate + G00156 <=> UDP + G00157 (R05928, EC 2.4.1.135). Catalysed by galactosylgalactosylxylosylprotein 3-beta-glucuronosyltransferase 3: B3gat3 (105995546).

Melatonin biosynthesis, animals, tryptophan => serotonin => melatonin (module M00037, complete in this genome)
1) L-Tryptophan <=> 5-Hydroxy-L-tryptophan. Tetrahydrobiopterin + L-Tryptophan + Oxygen <=> 5-Hydroxy-L-tryptophan + Dihydrobiopterin + H2O (R01814, EC 1.14.16.4). Catalysed by tryptophan 5-monooxygenase: Tph2 (105988605), Tph1 (105999169).
2) 5-Hydroxy-L-tryptophan <=> Serotonin. 5-Hydroxy-L-tryptophan <=> Serotonin + CO2 (R02701, EC 4.1.1.28). Catalysed by aromatic-L-amino-acid/L-tryptophan decarboxylase: Ddc.
3) Serotonin <=> N-Acetylserotonin. Acetyl-CoA + Serotonin <=> CoA + N-Acetylserotonin (R02911, EC 2.3.1.87). Catalysed by arylalkylamine N-acetyltransferase: Aanat (106003068).
4) N-Acetylserotonin <=> Melatonin. S-Adenosyl-L-methionine + N-Acetylserotonin <=> S-Adenosyl-L-homocysteine + Melatonin (R03130, EC 2.1.1.4). Catalysed by acetylserotonin O-methyltransferase: Asmt (106000184).

Histidine degradation, histidine => N-formiminoglutamate => glutamate (module M00045, complete in this genome)
1) L-Histidine <=> Urocanate. L-Histidine <=> Urocanate + Ammonia (R01168, EC 4.3.1.3). Catalysed by histidine ammonia-lyase: Hal (105987638).
2) Urocanate <=> 4-Imidazolone-5-propanoate. 4-Imidazolone-5-propanoate <=> Urocanate + H2O (R02914, EC 4.2.1.49). Catalysed by urocanate hydratase: Uroc1 (105997791).
3) 4-Imidazolone-5-propanoate <=> N-Formimino-L-glutamate. 4-Imidazolone-5-propanoate + H2O <=> N-Formimino-L-glutamate (R02288, EC 3.5.2.7). Catalysed by imidazolonepropionase: Amdhd1 (105987951).
4) N-Formimino-L-glutamate <=> N-Formyl-L-glutamate. Reaction R02286. No gene is listed for this step.
5) N-Formyl-L-glutamate <=> L-Glutamate. Reaction R00525. No gene is listed for this step.
  Alternative to steps 4-5: N-Formimino-L-glutamate <=> L-Glutamate. 5-Formiminotetrahydrofolate + L-Glutamate <=> Tetrahydrofolate + N-Formimino-L-glutamate (R02287, EC 2.1.2.5). Catalysed by glutamate formiminotransferase / formiminotetrahydrofolate cyclodeaminase: Ftcd (105998237).

Glycine cleavage system (module M00621, complete in this genome)
1) Glycine + Lipoylprotein <=> [Protein]-S8-aminomethyldihydrolipoyllysine + CO2 (R03425, EC 1.4.4.2). Catalysed by glycine cleavage system P protein (glycine dehydrogenase): Gldc (105993235).
2) [Protein]-S8-aminomethyldihydrolipoyllysine + Tetrahydrofolate <=> Dihydrolipoylprotein + 5,10-Methylenetetrahydrofolate + Ammonia (R04125, EC 2.1.2.10). Catalysed by glycine cleavage system T protein (aminomethyltransferase): Amt (105994566).
3) Dihydrolipoylprotein <=> Lipoylprotein. Dihydrolipoylprotein + NAD+ <=> Lipoylprotein + NADH + H+ (R03815, EC 1.8.1.4). Catalysed by dihydrolipoyl dehydrogenase: Dld.
4) From the substrate of step 2: Glycine + Tetrahydrofolate <=> Ammonia + 5,10-Methylenetetrahydrofolate. Glycine + Tetrahydrofolate + NAD+ <=> 5,10-Methylenetetrahydrofolate + Ammonia + CO2 + NADH + H+ (R01221, EC 1.4.1.27). Catalysed by glycine cleavage system P protein (glycine dehydrogenase): Gldc; dihydrolipoyl dehydrogenase: Dld; glycine cleavage system T protein (aminomethyltransferase): Amt; glycine cleavage system H protein: Gcsh (105983028).

Galactose degradation, Leloir pathway, galactose => alpha-D-glucose-1P (module M00632, complete in this genome)
1) D-Galactose <=> alpha-D-Galactose (R10619, EC 5.1.3.3). Catalysed by aldose 1-epimerase: Galm (105986900).
2) alpha-D-Galactose <=> alpha-D-Galactose 1-phosphate. ATP + alpha-D-Galactose <=> ADP + alpha-D-Galactose 1-phosphate (R01092, EC 2.7.1.6). Catalysed by galactokinase: Galk1 (106002775).
3) alpha-D-Galactose 1-phosphate + UDP-glucose <=> UDP-alpha-D-galactose + D-Glucose 1-phosphate. UDP-glucose + alpha-D-Galactose 1-phosphate <=> D-Glucose 1-phosphate + UDP-alpha-D-galactose (R00955, EC 2.7.7.12). Catalysed by UDPglucose--hexose-1-phosphate uridylyltransferase: Galt (105993355).
4) UDP-alpha-D-galactose <=> UDP-glucose. UDP-glucose <=> UDP-alpha-D-galactose (R00291, EC 5.1.3.2). Catalysed by UDP-glucose 4-epimerase: Gale (105998961).

Sulfoglycolipids biosynthesis, ceramide/1-alkyl-2-acylglycerol => sulfatide/seminolipid (module M00067, complete in this genome)
1) N-Acylsphingosine <=> Galactosylceramide. UDP-alpha-D-galactose + N-Acylsphingosine <=> UDP + Galactosylceramide (R01500, EC 2.4.1.47). Catalysed by ceramide galactosyltransferase: Ugt8 (105991238).
2) Galactosylceramide <=> Sulfatide. 3'-Phosphoadenylyl sulfate + Galactosylceramide <=> Adenosine 3',5'-bisphosphate + Sulfatide (R04017, EC 2.8.2.11). Catalysed by galactosylceramide sulfotransferase: Gal3st1 (105984135).
3) New starting compound: 1-Alkyl-2-acylglycerol <=> Galactosyl-1-alkyl-2-acylglycerol. 1-Alkyl-2-acylglycerol + UDP-alpha-D-galactose <=> Galactosyl-1-alkyl-2-acylglycerol + UDP (R10804, EC 2.4.1.47). Catalysed by ceramide galactosyltransferase: Ugt8.
4) Galactosyl-1-alkyl-2-acylglycerol <=> Seminolipid. 3'-Phosphoadenylyl sulfate + Galactosyl-1-alkyl-2-acylglycerol <=> Adenosine 3',5'-bisphosphate + Seminolipid (R10805, EC 2.8.2.11). Catalysed by galactosylceramide sulfotransferase: Gal3st1.

Dermatan sulfate degradation (module M00076, complete in this genome)
1) Dermatan sulfate <=> (GalNAc)2 (GlcA)1 (LIdoA)1 (S)3. Reaction R07820. No gene is listed for this step.
2) (GalNAc)2 (GlcA)1 (LIdoA)1 (S)3 <=> (GalNAc)2 (GlcA)1 (LIdoA)1 (S)2. G13041 + H2O <=> G13042 + Sulfate (R07821, EC 3.1.6.13). Catalysed by iduronate 2-sulfatase: Ids.
3) (GalNAc)2 (GlcA)1 (LIdoA)1 (S)2 <=> (GalNAc)2 (GlcA)1 (S)2. G13042 + H2O <=> G12336 + L-Iduronic acid (R07822, EC 3.2.1.76). Catalysed by L-iduronidase: Idua.
4) (GalNAc)2 (GlcA)1 (S)2 <=> (GalNAc)2 (GlcA)1 (S)1. G12336 + H2O <=> G13043 + Sulfate (R07823, EC 3.1.6.12). Catalysed by arylsulfatase B: Arsb (105985324).
5) (GalNAc)2 (GlcA)1 (S)1 <=> DWA-2. G13043 + H2O <=> DWA-2 + N-Acetylgalactosamine (R07824, EC 3.2.1.35). Catalysed by hyaluronoglucosaminidase: 105988318, 105988319, 105988321, Hyal4 (105988371), Hyal2 (105994528), Hyal1 (105994548), Hyal3 (105994629).

Fatty acid biosynthesis, initiation (module M00082, complete in this genome)
1) Acetyl-CoA <=> Malonyl-CoA. ATP + Acetyl-CoA + HCO3- <=> ADP + Orthophosphate + Malonyl-CoA (R00742, EC 6.4.1.2). Catalysed by acetyl-CoA carboxylase / biotin carboxylase 2: Acacb (105984210); acetyl-CoA carboxylase / biotin carboxylase 1: Acaca (105983462).
2) Malonyl-CoA <=> Malonyl-[acyl-carrier protein]. Malonyl-CoA + Acyl-carrier protein <=> CoA + Malonyl-[acyl-carrier protein] (R01626, EC 2.3.1.39, 2.3.1.85). Catalysed by [acyl-carrier-protein] S-malonyltransferase: Mcat (105991972); fatty acid synthase, animal type: Fasn.
3) From the substrate of step 1: Acetyl-CoA <=> Acetyl-[acyl-carrier protein]. Acetyl-CoA + Acyl-carrier protein <=> CoA + Acetyl-[acyl-carrier protein] (R01624, EC 2.3.1.85). Catalysed by fatty acid synthase, animal type: Fasn.
4) Acetyl-[acyl-carrier protein] + Malonyl-[acyl-carrier protein] <=> Acetoacetyl-[acp]. Reaction R04355 (Fasn, Oxsm), as in step 1 of module M00083.

Triacylglycerol biosynthesis (module M00089, complete in this genome)
1) sn-Glycerol 3-phosphate <=> 1-Acyl-sn-glycerol 3-phosphate. sn-Glycerol 3-phosphate + Acyl-CoA <=> 1-Acyl-sn-glycerol 3-phosphate + CoA (R00851, EC 2.3.1.15). Catalysed by glycerol-3-phosphate O-acyltransferase 1/2: Gpam (105986625), Gpat2 (105988225); glycerol-3-phosphate O-acyltransferase 3/4: Gpat3 (105988421), Gpat4 (105992769).
2) 1-Acyl-sn-glycerol 3-phosphate <=> Phosphatidate. Phosphatidate + CoA <=> 1-Acyl-sn-glycerol 3-phosphate + Acyl-CoA (R02241, EC 2.3.1.51). Catalysed by lysophosphatidate acyltransferase: Agpat2 (105995604), Agpat1 (105999870); lysocardiolipin and lysophospholipid acyltransferase: Lclat1 (105983744); lysophospholipid acyltransferase 1/2: Mboat2 (105983620), Mboat1 (105996358); lysophosphatidic acid acyltransferase / lysophosphatidylinositol acyltransferase: Agpat4 (105991818), Agpat3 (105994003); lysophosphatidiate acyltransferase: Agpat5 (105991562).
3) Phosphatidate <=> 1,2-Diacyl-sn-glycerol. Phosphatidate + H2O <=> 1,2-Diacyl-sn-glycerol + Orthophosphate (R02239, EC 3.1.3.4). Catalysed by phospholipid phosphatase: Plpp1 (105987356), Plpp3 (105989998), Plpp2 (105990482); phosphatidate phosphatase LPIN: Lpin3 (105981572), Lpin1 (105983717), Lpin2 (105993809).
4) 1,2-Diacyl-sn-glycerol <=> Triacylglycerol. Triacylglycerol + CoA <=> 1,2-Diacyl-sn-glycerol + Acyl-CoA (R02251, EC 2.3.1.20). Catalysed by diacylglycerol O-acyltransferase 1: Dgat1 (105998990); diacylglycerol O-acyltransferase 2: Dgat2 (105984115).

UDP-GlcNAc biosynthesis, eukaryotes, Fru-6P => UDP-GlcNAc (module M00892, complete in this genome)
1) D-Fructose 6-phosphate <=> D-Glucosamine 6-phosphate. L-Glutamine + D-Fructose 6-phosphate <=> L-Glutamate + D-Glucosamine 6-phosphate (R00768, EC 2.6.1.16). Catalysed by glutamine---fructose-6-phosphate transaminase (isomerizing): Gfpt1 (105990212), Gfpt2 (105996724).
2) D-Glucosamine 6-phosphate <=> N-Acetyl-D-glucosamine 6-phosphate. Acetyl-CoA + D-Glucosamine 6-phosphate <=> CoA + N-Acetyl-D-glucosamine 6-phosphate (R02058, EC 2.3.1.4). Catalysed by glucosamine-phosphate N-acetyltransferase: Gnpnat1 (105982647), 105993776.
3) N-Acetyl-D-glucosamine 6-phosphate <=> N-Acetyl-alpha-D-glucosamine 1-phosphate (R08193, EC 5.4.2.3). Catalysed by phosphoacetylglucosamine mutase: Pgm3 (105997758).
4) N-Acetyl-alpha-D-glucosamine 1-phosphate <=> UDP-N-acetyl-alpha-D-glucosamine. UTP + N-Acetyl-alpha-D-glucosamine 1-phosphate <=> Diphosphate + UDP-N-acetyl-alpha-D-glucosamine (R00416, EC 2.7.7.23). Catalysed by UDP-N-acetylglucosamine/UDP-N-acetylgalactosamine diphosphorylase: Uap1 (105989676), Uap1l1 (105995574).

Proline metabolism (module M00972, complete in this genome)
1) L-Ornithine <=> L-Glutamate 5-semialdehyde. L-Ornithine + 2-Oxoglutarate <=> L-Glutamate 5-semialdehyde + L-Glutamate (R00667, EC 2.6.1.13). Catalysed by ornithine--oxo-acid transaminase: Oat (105989718).
2) L-Glutamate 5-semialdehyde <=> (S)-1-Pyrroline-5-carboxylate. L-Glutamate 5-semialdehyde <=> (S)-1-Pyrroline-5-carboxylate + H2O (R03314). Non-enzymatic.
3) (S)-1-Pyrroline-5-carboxylate <=> L-Proline. L-Proline + NAD+ <=> (S)-1-Pyrroline-5-carboxylate + NADH + H+ (R01248, EC 1.5.1.2). Catalysed by pyrroline-5-carboxylate reductase: 105986380, Pycr1 (105998421), Pycr3 (105999028). Alternatively: L-Proline + NADP+ <=> (S)-1-Pyrroline-5-carboxylate + NADPH + H+ (R01251, EC 1.5.1.2). Catalysed by pyrroline-5-carboxylate reductase: 105986380, Pycr1, Pycr3.
4) L-Proline <=> (S)-1-Pyrroline-5-carboxylate. L-Proline + Quinone <=> (S)-1-Pyrroline-5-carboxylate + Hydroquinone (R01253, EC 1.5.5.2). Catalysed by proline dehydrogenase: 105997230.

GPI-anchor remodeling (module M00983, complete in this genome)
1) C22970 <=> C22971. C22970 + H2O <=> C22971 + Hexadecanoic acid (R13398, EC 3.-.-.-). Catalysed by GPI inositol-deacylase: Pgap1 (105995540).
2) C22971 <=> C22963. C22971 + H2O <=> C22963 + Ethanolamine phosphate (R13399, EC 3.1.-.-). Catalysed by ethanolamine phosphate phosphodiesterase: Mppe1 (105993825).
3) C22963 <=> C22964. C22963 + H2O <=> C22964 + Unsaturated fatty acid (R13394, EC 3.1.1.-). Catalysed by post-GPI attachment to proteins factor 3: Pgap3 (106002202).
4) C22964 <=> C22965. C22964 + Stearoyl-CoA <=> C22965 + CoA (R13396, EC 2.3.1.-). Catalysed by post-GPI attachment to proteins factor 2: Pgap2 (105984050).

Serine biosynthesis, glycerate-3P => serine (module M00020, complete in this genome)
1) 3-Phospho-D-glycerate <=> 3-Phosphonooxypyruvate. 3-Phospho-D-glycerate + NAD+ <=> 3-Phosphonooxypyruvate + NADH + H+ (R01513, EC 1.1.1.95). Catalysed by D-3-phosphoglycerate dehydrogenase / 2-oxoglutarate reductase: Phgdh (105987170).
2) 3-Phosphonooxypyruvate <=> O-Phospho-L-serine. O-Phospho-L-serine + 2-Oxoglutarate <=> 3-Phosphonooxypyruvate + L-Glutamate (R04173, EC 2.6.1.52). Catalysed by phosphoserine aminotransferase: Psat1 (105987188).
3) O-Phospho-L-serine <=> L-Serine. O-Phospho-L-serine + H2O <=> L-Serine + Orthophosphate (R00582, EC 3.1.3.3). Catalysed by phosphoserine phosphatase: Psph (105998466).

GABA (gamma-Aminobutyrate) shunt (module M00027, complete in this genome)
1) L-Glutamate <=> 4-Aminobutanoate. L-Glutamate <=> 4-Aminobutanoate + CO2 (R00261, EC 4.1.1.15). Catalysed by glutamate decarboxylase: Gad2 (105984452), Gad1 (105994346).
2) 4-Aminobutanoate <=> Succinate semialdehyde. 4-Aminobutanoate + 2-Oxoglutarate <=> Succinate semialdehyde + L-Glutamate (R01648, EC 2.6.1.19). Catalysed by 4-aminobutyrate aminotransferase / (S)-3-amino-2-methylpropionate transaminase: Abat (105982153).
3) Succinate semialdehyde <=> Succinate. Succinate semialdehyde + NAD+ + H2O <=> Succinate + NADH + H+ (R00713, EC 1.2.1.24). Catalysed by succinate-semialdehyde dehydrogenase: Aldh5a1 (106000005).

C10-C20 isoprenoid biosynthesis, non-plant eukaryotes (module M00367, complete in this genome)
1) Dimethylallyl diphosphate + Isopentenyl diphosphate <=> Geranyl diphosphate. Dimethylallyl diphosphate + Isopentenyl diphosphate <=> Diphosphate + Geranyl diphosphate (R01658, EC 2.5.1.1). Catalysed by farnesyl diphosphate synthase: Fdps (105984902); geranylgeranyl diphosphate synthase, type III: Ggps1 (105984480).
2) Geranyl diphosphate + Isopentenyl diphosphate <=> trans,trans-Farnesyl diphosphate. Geranyl diphosphate + Isopentenyl diphosphate <=> Diphosphate + trans,trans-Farnesyl diphosphate (R02003, EC 2.5.1.10). Catalysed by farnesyl diphosphate synthase: Fdps; geranylgeranyl diphosphate synthase, type III: Ggps1.
3) trans,trans-Farnesyl diphosphate + Isopentenyl diphosphate <=> Geranylgeranyl diphosphate. trans,trans-Farnesyl diphosphate + Isopentenyl diphosphate <=> Diphosphate + Geranylgeranyl diphosphate (R02061, EC 2.5.1.29). Catalysed by geranylgeranyl diphosphate synthase, type III: Ggps1.

Inositol phosphate metabolism, Ins(1,3,4)P3 => phytate (module M00132, complete in this genome)
1) 1D-myo-Inositol 1,3,4-trisphosphate <=> 1D-myo-Inositol 1,3,4,6-tetrakisphosphate. ATP + 1D-myo-Inositol 1,3,4-trisphosphate <=> ADP + 1D-myo-Inositol 1,3,4,6-tetrakisphosphate (R03429, EC 2.7.1.159). Catalysed by inositol-1,3,4-trisphosphate 5/6-kinase / inositol-tetrakisphosphate 1-kinase: Itpk1 (105986629).
2) 1D-myo-Inositol 1,3,4,6-tetrakisphosphate <=> 1D-myo-Inositol 1,3,4,5,6-pentakisphosphate. ATP + 1D-myo-Inositol 1,3,4,6-tetrakisphosphate <=> ADP + 1D-myo-Inositol 1,3,4,5,6-pentakisphosphate (R03478, EC 2.7.1.140). Catalysed by inositol-polyphosphate multikinase: Ipmk (105986337).
3) 1D-myo-Inositol 1,3,4,5,6-pentakisphosphate <=> Phytic acid. Phytic acid + ADP <=> 1D-myo-Inositol 1,3,4,5,6-pentakisphosphate + ATP (R05202, EC 2.7.1.158). Catalysed by inositol-pentakisphosphate 2-kinase: Ippk (105993201).

Glycosaminoglycan biosynthesis, chondroitin sulfate backbone (module M00058, complete in this genome)
1) (Gal)2 (GlcA)1 (Xyl)1 (Ser)1 <=> (Gal)2 (GalNAc)1 (GlcA)1 (Xyl)1 (Ser)1. UDP-N-acetyl-D-galactosamine + G00157 <=> UDP + G00158 (R05929, EC 2.4.1.174). Catalysed by chondroitin sulfate N-acetylgalactosaminyltransferase 1/2: Csgalnact1 (105992963), Csgalnact2 (105998871).
2) (Gal)2 (GalNAc)1 (GlcA)1 (Xyl)1 (Ser)1 <=> (Gal)2 (GalNAc)1 (GlcA)2 (Xyl)1 (Ser)1. UDP-D-glucuronate + G00158 <=> UDP + G00159 (R05931, EC 2.4.1.226). Catalysed by chondroitin polymerizing factor: Chpf (105982562); chondroitin polymerizing factor 2: Chpf2 (105993871); chondroitin sulfate synthase: Chsy1 (105982320), Chsy3 (105992557).
3) (Gal)2 (GalNAc)1 (GlcA)2 (Xyl)1 (Ser)1 <=> (Gal)2 (GalNAc)2 (GlcA)2 (Xyl)1 (Ser)1. UDP-N-acetyl-D-galactosamine + G00159 <=> UDP + G00160 (R05932, EC 2.4.1.175). Catalysed by chondroitin polymerizing factor: Chpf; chondroitin sulfate synthase: Chsy1, Chsy3.

Glycosaminoglycan biosynthesis, heparan sulfate backbone (module M00059, complete in this genome)
1) (Gal)2 (GlcA)1 (Xyl)1 (Ser)1 <=> (Gal)2 (GlcA)1 (GlcNAc)1 (Xyl)1 (Ser)1. UDP-N-acetyl-D-glucosamine + G00157 <=> UDP + G00162 (R05930, EC 2.4.1.223). Catalysed by alpha-1,4-N-acetylglucosaminyltransferase EXTL2: Extl2 (105997114); alpha-1,4-N-acetylglucosaminyltransferase EXTL3: Extl3 (105991591).
2) (Gal)2 (GlcA)1 (GlcNAc)1 (Xyl)1 (Ser)1 <=> (Gal)2 (GlcA)2 (GlcNAc)1 (Xyl)1 (Ser)1. UDP-D-glucuronate + G00162 <=> UDP + G00163 (R05935, EC 2.4.1.225). Catalysed by glucuronyl/N-acetylglucosaminyl transferase EXT1: Ext1 (105997725); glucuronyl/N-acetylglucosaminyl transferase EXT2: Ext2 (105996073).
3) (Gal)2 (GlcA)2 (GlcNAc)1 (Xyl)1 (Ser)1 <=> (Gal)2 (GlcA)2 (GlcNAc)2 (Xyl)1 (Ser)1. UDP-N-acetyl-D-glucosamine + G00163 <=> UDP + G00164 (R05936, EC 2.4.1.224). Catalysed by alpha-1,4-N-acetylglucosaminyltransferase EXTL1: Extl1 (105998840); alpha-1,4-N-acetylglucosaminyltransferase EXTL3: Extl3.

Creatine pathway (module M00047, complete in this genome)
1) L-Arginine <=> Guanidinoacetate. L-Arginine + Glycine <=> L-Ornithine + Guanidinoacetate (R00565, EC 2.1.4.1). Catalysed by glycine amidinotransferase: Gatm (105980982).
2) Guanidinoacetate <=> Creatine. S-Adenosyl-L-methionine + Guanidinoacetate <=> S-Adenosyl-L-homocysteine + Creatine (R01883, EC 2.1.1.2). Catalysed by guanidinoacetate N-methyltransferase: Gamt (105990418).
3) Creatine <=> Phosphocreatine. ATP + Creatine <=> ADP + Phosphocreatine (R01881, EC 2.7.3.2). Catalysed by creatine kinase: Ckb (105983104), Ckmt2 (105985344), 106002165; creatine kinase M-type: Ckm (105998059).
4) Phosphocreatine <=> Creatinine. Phosphocreatine <=> Creatinine + Orthophosphate (R07420). Non-enzymatic.

Conjugated bile acid biosynthesis, cholate => taurocholate/glycocholate (module M00106, complete in this genome)
1) Cholic acid <=> Choloyl-CoA. ATP + Cholic acid + CoA <=> AMP + Diphosphate + Choloyl-CoA (R02794, EC 6.2.1.7). Catalysed by solute carrier family 27 (fatty acid transporter), member 5: Slc27a5 (105994312).
2) Choloyl-CoA <=> Taurocholate. Choloyl-CoA + Taurine <=> CoA + Taurocholate (R03720, EC 2.3.1.65). Catalysed by bile acid-CoA:amino acid N-acyltransferase: 105990724.
3) From the product of step 1: Choloyl-CoA <=> Glycocholate. Choloyl-CoA + Glycine <=> CoA + Glycocholate (R03718, EC 2.3.1.65). Catalysed by bile acid-CoA:amino acid N-acyltransferase: 105990724.

Proline biosynthesis, glutamate => proline (module M00015, complete in this genome)
1) L-Glutamate <=> L-Glutamyl 5-phosphate. ATP + L-Glutamate <=> ADP + L-Glutamyl 5-phosphate (R00239, EC 2.7.2.11). Catalysed by delta-1-pyrroline-5-carboxylate synthetase: Aldh18a1 (105986573).
2) L-Glutamyl 5-phosphate <=> L-Glutamate 5-semialdehyde. L-Glutamate 5-semialdehyde + Orthophosphate + NADP+ <=> L-Glutamyl 5-phosphate + NADPH + H+ (R03313, EC 1.2.1.41). Catalysed by delta-1-pyrroline-5-carboxylate synthetase: Aldh18a1.
3) L-Glutamate 5-semialdehyde <=> (S)-1-Pyrroline-5-carboxylate. L-Glutamate 5-semialdehyde <=> (S)-1-Pyrroline-5-carboxylate + H2O (R03314). Non-enzymatic.
4) (S)-1-Pyrroline-5-carboxylate <=> L-Proline. Reaction R01251 (105986380, Pycr1, Pycr3), as in step 3 of module M00972.

Acylglycerol degradation (module M00098, complete in this genome)
1) Triacylglycerol <=> 1,2-Diacyl-sn-glycerol. Triacylglycerol + H2O <=> 1,2-Diacyl-sn-glycerol + Fatty acid (R02250, EC 3.1.1.3). Catalysed by bile salt-stimulated lipase: Cel (105989288); patatin-like phospholipase domain-containing protein 3: Pnpla3 (105992723); pancreatic triacylglycerol lipase: 105986718, 105986719; pancreatic lipase-related protein 1: Pnliprp1 (105986782); pancreatic lipase-related protein 2: 105986644; gastric triacylglycerol lipase: 105986271; patatin-like phospholipase domain-containing protein 2: Pnpla2 (105998579); hepatic triacylglycerol lipase: Lipc (105980956); endothelial lipase: Lipg (105987571).
2) 1,2-Diacyl-sn-glycerol <=> 1-Acylglycerol. 1,2-Diacyl-sn-glycerol + H2O <=> 1-Acylglycerol + Fatty acid (R02687, EC 3.1.1.3). Catalysed by bile salt-stimulated lipase: Cel; patatin-like phospholipase domain-containing protein 3: Pnpla3; pancreatic triacylglycerol lipase: 105986718, 105986719; pancreatic lipase-related protein 1: Pnliprp1; pancreatic lipase-related protein 2: 105986644; gastric triacylglycerol lipase: 105986271; patatin-like phospholipase domain-containing protein 2: Pnpla2; hepatic triacylglycerol lipase: Lipc; endothelial lipase: Lipg.
3) 1-Acylglycerol <=> Glycerol. 1-Acylglycerol + H2O <=> Glycerol + Fatty acid (R01351, EC 3.1.1.23). Catalysed by acylglycerol lipase: Mgll (105997799); abhydrolase domain-containing protein 16A: Abhd16a (105997078).

Propanoyl-CoA metabolism, propanoyl-CoA => succinyl-CoA (module M00741, complete in this genome)
1) Propanoyl-CoA <=> (S)-Methylmalonyl-CoA. ATP + Propanoyl-CoA + HCO3- <=> ADP + Orthophosphate + (S)-Methylmalonyl-CoA (R01859, EC 6.4.1.3). Catalysed by propionyl-CoA carboxylase alpha subunit: Pcca (105990567); propionyl-CoA carboxylase beta subunit: Pccb (105999593).
2) (S)-Methylmalonyl-CoA <=> (R)-Methylmalonyl-CoA. (R)-Methylmalonyl-CoA <=> (S)-Methylmalonyl-CoA (R02765, EC 5.1.99.1). Catalysed by methylmalonyl-CoA/ethylmalonyl-CoA epimerase: Mcee (105982550).
3) (R)-Methylmalonyl-CoA <=> Succinyl-CoA (R00833, EC 5.4.99.2). Catalysed by methylmalonyl-CoA mutase: Mmut (105987813).

Betaine biosynthesis, choline => betaine (module M00555, complete in this genome)
1) Choline <=> Betaine aldehyde. Choline + Acceptor <=> Betaine aldehyde + Reduced acceptor (R01025, EC 1.1.99.1). Catalysed by choline dehydrogenase: Chdh (105996611).
2) Betaine aldehyde <=> Betaine. Betaine aldehyde + NAD+ + H2O <=> Betaine + NADH + 2 H+ (R02565, EC 1.2.1.8). Catalysed by aldehyde dehydrogenase family 7 member A1: Aldh7a1. Alternatively: Betaine aldehyde + NADP+ + H2O <=> Betaine + NADPH + 2 H+ (R02566, EC 1.2.1.8). Catalysed by aldehyde dehydrogenase family 7 member A1: Aldh7a1.

Glycosphingolipid biosynthesis, ganglio series, LacCer => GT3 (module M00069, complete in this genome)
1) Lactosylceramide <=> GM3. CMP-N-acetylneuraminate + Lactosylceramide <=> CMP + GM3 (R05937, EC 2.4.3.9). Catalysed by lactosylceramide alpha-2,3-sialyltransferase (sialyltransferase 9): St3gal5 (106000225).
2) GM3 <=> GD3. CMP-N-acetylneuraminate + GM3 <=> CMP + GD3 (R05940, EC 2.4.3.8). Catalysed by alpha-N-acetylneuraminate alpha-2,8-sialyltransferase (sialyltransferase 8A): St8sia1 (105992241).
3) GD3 <=> GT3. CMP-N-acetylneuraminate + GD3 <=> CMP + GT3 (R05947, EC 2.4.3.8). Catalysed by alpha-N-acetyl-neuraminate alpha-2,8-sialyltransferase (sialyltransferase 8E): St8sia5 (105984626); alpha-N-acetylneuraminate alpha-2,8-sialyltransferase (sialyltransferase 8A): St8sia1.

Phosphatidylcholine (PC) biosynthesis, choline => PC (module M00090, complete in this genome)
1) Choline <=> Choline phosphate. ATP + Choline <=> ADP + Choline phosphate (R01021, EC 2.7.1.32). Catalysed by choline/ethanolamine kinase: Chka (105989164), Chkb (105992719).
2) Choline phosphate <=> CDP-choline. CTP + Choline phosphate <=> Diphosphate + CDP-choline (R01890, EC 2.7.7.15). Catalysed by choline-phosphate cytidylyltransferase: Pcyt1a (105987988), Pcyt1b (105993293).
3) CDP-choline <=> Phosphatidylcholine. CDP-choline + 1,2-Diacyl-sn-glycerol <=> CMP + Phosphatidylcholine (R01321, EC 2.7.8.2). Catalysed by diacylglycerol cholinephosphotransferase: Chpt1 (105987689); choline/ethanolamine phosphotransferase: Cept1 (105991945).

Phosphatidylcholine (PC) biosynthesis, PE => PC (module M00091, complete in this genome)
1) Phosphatidylethanolamine <=> Phosphatidyl-N-methylethanolamine. S-Adenosyl-L-methionine + Phosphatidylethanolamine <=> S-Adenosyl-L-homocysteine + Phosphatidyl-N-methylethanolamine (R02056, EC 2.1.1.17). Catalysed by phosphatidylethanolamine/phosphatidyl-N-methylethanolamine N-methyltransferase: Pemt (105985766).
2) Phosphatidyl-N-methylethanolamine <=> Phosphatidyl-N-dimethylethanolamine. S-Adenosyl-L-methionine + Phosphatidyl-N-methylethanolamine <=> S-Adenosyl-L-homocysteine + Phosphatidyl-N-dimethylethanolamine (R03424, EC 2.1.1.71). Catalysed by phosphatidylethanolamine/phosphatidyl-N-methylethanolamine N-methyltransferase: Pemt.
3) Phosphatidyl-N-dimethylethanolamine <=> Phosphatidylcholine. S-Adenosyl-L-methionine + Phosphatidyl-N-dimethylethanolamine <=> S-Adenosyl-L-homocysteine + Phosphatidylcholine (R01320, EC 2.1.1.71). Catalysed by phosphatidylethanolamine/phosphatidyl-N-methylethanolamine N-methyltransferase: Pemt.

Phosphatidylethanolamine (PE) biosynthesis, ethanolamine => PE (module M00092, complete in this genome)
1) Ethanolamine <=> Ethanolamine phosphate. ATP + Ethanolamine <=> ADP + Ethanolamine phosphate (R01468, EC 2.7.1.82). Catalysed by ethanolamine kinase: Etnk2 (105986425), Etnk1 (105992269); choline/ethanolamine kinase: Chka, Chkb.
2) Ethanolamine phosphate <=> CDP-ethanolamine. CTP + Ethanolamine phosphate <=> Diphosphate + CDP-ethanolamine (R02038, EC 2.7.7.14). Catalysed by ethanolamine-phosphate cytidylyltransferase: Pcyt2 (105998420).
3) CDP-ethanolamine <=> Phosphatidylethanolamine. CDP-ethanolamine + 1,2-Diacyl-sn-glycerol <=> CMP + Phosphatidylethanolamine (R02057, EC 2.7.8.1). Catalysed by ethanolaminephosphotransferase: Selenoi (105983634); choline/ethanolamine phosphotransferase: Cept1.

Glycogen biosynthesis, glucose-1P => glycogen/starch (module M00854, complete in this genome)
1) D-Glucose 1-phosphate <=> UDP-glucose. Reaction R00289 (Ugp2), as in step 1 of module M00129.
2) UDP-glucose <=> Amylose. UDP-glucose + Amylose <=> UDP + Amylose (R00292, EC 2.4.1.11). Catalysed by glycogen synthase: Gys2 (105992238), Gys1 (105994386); glycogenin: Gyg1 (105995956).
3) From the substrate of step 1: D-Glucose 1-phosphate <=> ADP-glucose. Reaction R00948. No gene is listed for this step.
4) ADP-glucose <=> Amylose. Reaction R02421. No gene is listed for this step.
5) Amylose <=> Starch (R02110, EC 2.4.1.18). Catalysed by 1,4-alpha-glucan branching enzyme: Gbe1 (105991517).

Lipoic acid biosynthesis, animals and bacteria, octanoyl-ACP => dihydrolipoyl-H => dihydrolipoyl-E2 (module M00883, complete in this genome)
1) Octanoyl-[acp] <=> [Glycine cleavage system H]-N6-octanoyl-L-lysine. Octanoyl-[acp] + Glycine cleavage system H <=> [Glycine cleavage system H]-N6-octanoyl-L-lysine + Acyl-carrier protein (R12428, EC 2.3.1.181). Catalysed by lipoyl(octanoyl) transferase 2: Lipt2 (105983964).
2) [Glycine cleavage system H]-N6-octanoyl-L-lysine <=> Dihydrolipoylprotein. [Glycine cleavage system H]-N6-octanoyl-L-lysine + [Fe-S] cluster scaffold protein carrying a [4Fe-4S]2+ cluster + 2 S-Adenosyl-L-methionine + 2 Reduced [2Fe-2S] ferredoxin + 8 H+ <=> Dihydrolipoylprotein + [Fe-S] cluster scaffold protein + 2 Hydrogen sulfide + 4 Fe2+ + 2 L-Methionine + 2 5'-Deoxyadenosine + 2 Oxidized [2Fe-2S] ferredoxin (R12424, EC 2.8.1.8). Catalysed by lipoyl synthase: Lias (105980167).
